AGORA2 Selenomonas ruminantium L14: Pyruvate metabolism
Organism: Selenomonas ruminantium L14
16 reactions and 19 genes.

1. alcohol dehydrogenase (glycerol) (ALCD19), EC 1.1.1.1
   D-Glyceraldehyde + H+ + NADH <=> Glycerol + NAD+  (cytosol)
   Genes: Selenomonas_ruminantium_L14__.RAST.CDS.3224 or Selenomonas_ruminantium_L14__.RAST.CDS.151

2. alcohol dehydrogenase (butanol) (ALCD4), EC 1.1.1.-
   butanol + NAD+ <=> Butanal + H+ + NADH  (cytosol)
   Genes: unknown gene and Selenomonas_ruminantium_L14__.RAST.CDS.206

3. Dihydroxyacetone phosphotransferase (DHAPT), EC 2.7.1.121
   glycerone + Phosphoenolpyruvate => Dihydroxyacetone phosphate + Pyruvate  (cytosol)
   Genes: Selenomonas_ruminantium_L14__.RAST.CDS.3296 or Selenomonas_ruminantium_L14__.RAST.CDS.3296 or (Selenomonas_ruminantium_L14__.RAST.CDS.1283 or Selenomonas_ruminantium_L14__.RAST.CDS.1809 or Selenomonas_ruminantium_L14__.RAST.CDS.3297) or (Selenomonas_ruminantium_L14__.RAST.CDS.3298 or Selenomonas_ruminantium_L14__.RAST.CDS.1284)

4. Methylglyoxal Synthase (MGSA), EC 4.2.3.3
   Dihydroxyacetone phosphate => methylglyoxal + phosphate  (cytosol)
   Genes: Selenomonas_ruminantium_L14__.RAST.CDS.759

5. Lactoylglutathione Lyase (LGTHL), EC 4.4.1.5
   Reduced glutathione + methylglyoxal => (R)-S-lactoylglutathionate(1-)  (cytosol)
   Genes: Selenomonas_ruminantium_L14__.RAST.CDS.2161

6. D-Lactate Dehydrogenase (LDH_D), EC 1.1.1.28
   D-lactate + NAD+ <=> H+ + NADH + Pyruvate  (cytosol)

7. pyruvate formate lyase (PFL), EC 2.3.1.54
   CoA + Pyruvate => Acetyl-CoA + Formate  (cytosol)
   Genes: Selenomonas_ruminantium_L14__.RAST.CDS.2959 or Selenomonas_ruminantium_L14__.RAST.CDS.2958

8. Acetyl-CoA:carbon-dioxide ligase (ADP-forming) (ACCOACL), EC 6.4.1.2
   Acetyl-CoA + Carboxybiotin-carboxyl-carrier protein => Holocarboxylase (biotin covalent bound to Lys residue of apoC) + Malonyl-CoA  (cytosol)
   Genes: Selenomonas_ruminantium_L14__.RAST.CDS.3014 and Selenomonas_ruminantium_L14__.RAST.CDS.3014

9. Pyruvate-flavodoxin oxidoreductase (EC 1.2.7.-) (POR4), EC 1.2.7.1
   Acetyl-CoA + CO2 + Reduced ferredoxin <=> CoA + Oxidized ferredoxin + H+ + Pyruvate  (cytosol)
   Genes: Selenomonas_ruminantium_L14__.RAST.CDS.1214

10. phosphotransacetylase (PTAr), EC 2.3.1.8
   Acetyl-CoA + phosphate <=> Acetyl phosphate + CoA  (cytosol)

11. acetate kinase (ACKr), EC 2.7.2.1
   Acetate + ATP <=> Acetyl phosphate + ADP  (cytosol)

12. acylphosphatase (2) (ACYP_2), EC 3.6.1.7
   Acetyl phosphate + H2O => Acetate + H+ + phosphate  (cytosol)
   Genes: Selenomonas_ruminantium_L14__.RAST.CDS.2539

13. L-Lactate dehydrogenase, irreversible (L_LACD)
   2 Ferricytochrome c + L-lactate => 2 Ferrocytochrome C + 2 H+ + Pyruvate  (cytosol)
   Genes: Selenomonas_ruminantium_L14__.RAST.CDS.2140 or Selenomonas_ruminantium_L14__.RAST.CDS.531

14. L-Lactate dehydrogenase (ubiquinone) (L_LACD2), EC 1.1.2.3
   L-lactate + Ubiquinone-8 => Pyruvate + Ubiquinol-8  (cytosol)
   Genes: Selenomonas_ruminantium_L14__.RAST.CDS.531 or Selenomonas_ruminantium_L14__.RAST.CDS.2140

15. L-Lactate dehydrogenase (menaquinone) (L_LACD3), EC 1.1.2.3
   L-lactate + Menaquinone 8 => Menaquinol 8 + Pyruvate  (cytosol)
   Genes: Selenomonas_ruminantium_L14__.RAST.CDS.2140 or Selenomonas_ruminantium_L14__.RAST.CDS.531

16. Malic Enzyme (NADP) (ME2), EC 1.1.1.40
   L-malate + NADP+ => CO2 + NADPH + Pyruvate  (cytosol)
   Genes: Selenomonas_ruminantium_L14__.RAST.CDS.299

Genes: Selenomonas_ruminantium_L14__.RAST.CDS.3014, Selenomonas_ruminantium_L14__.RAST.CDS.2539, Selenomonas_ruminantium_L14__.RAST.CDS.3224, Selenomonas_ruminantium_L14__.RAST.CDS.151, Selenomonas_ruminantium_L14__.RAST.CDS.206, Selenomonas_ruminantium_L14__.RAST.CDS.3296, Selenomonas_ruminantium_L14__.RAST.CDS.1283, Selenomonas_ruminantium_L14__.RAST.CDS.1809, Selenomonas_ruminantium_L14__.RAST.CDS.3297, Selenomonas_ruminantium_L14__.RAST.CDS.3298, Selenomonas_ruminantium_L14__.RAST.CDS.1284, Selenomonas_ruminantium_L14__.RAST.CDS.2161, Selenomonas_ruminantium_L14__.RAST.CDS.2140, Selenomonas_ruminantium_L14__.RAST.CDS.531, Selenomonas_ruminantium_L14__.RAST.CDS.299, Selenomonas_ruminantium_L14__.RAST.CDS.759, Selenomonas_ruminantium_L14__.RAST.CDS.2959, Selenomonas_ruminantium_L14__.RAST.CDS.2958, Selenomonas_ruminantium_L14__.RAST.CDS.1214